Cardiolipin Biosynthesis CL(18:2(9Z,12Z)/22:6(4Z,7Z,10Z,13Z,16Z,19Z)/18:0/18:2(9Z,12Z)) (SMP0342742)

Organism: Mus musculus
Category: Metabolite Pathway / Metabolic

Description
Cardiolipin (CL) is an important component of the inner mitochondrial membrane where it constitutes about 20% of the total lipid composition. It is essential for the optimal function of numerous enzymes that are involved in mitochondrial energy metabolism (Wikipedia). Cardiolipin biosynthesis occurs mainly in the mitochondria, but there also exists an alternative synthesis route for CDP-diacylglycerol that takes place in the endoplasmic reticulum. This second route may supplement this pathway. All membrane-localized enzymes are coloured dark green in the image. First, dihydroxyacetone phosphate (or glycerone phosphate) from glycolysis is used by the cytosolic enzyme glycerol-3-phosphate dehydrogenase [NAD(+)] to synthesize sn-glycerol 3-phosphate. Second, the mitochondrial outer membrane enzyme glycerol-3-phosphate acyltransferase esterifies an acyl-group to the sn-1 position of sn-glycerol 3-phosphate to form 1-acyl-sn-glycerol 3-phosphate (lysophosphatidic acid or LPA). Third, the enzyme 1-acyl-sn-glycerol-3-phosphate acyltransferase converts LPA into phosphatidic acid (PA or 1,2-diacyl-sn-glycerol 3-phosphate) by esterifying an acyl-group to the sn-2 position of the glycerol backbone. PA is then transferred to the inner mitochondrial membrane to continue cardiolipin synthesis. Fourth, magnesium-dependent phosphatidate cytidylyltransferase catalyzes the conversion of PA into CDP-diacylglycerol. Fifth, CDP-diacylglycerol--glycerol-3-phosphate 3-phosphatidyltransferase synthesizes phosphatidylglycerophosphate (PGP). Sixth, phosphatidylglycerophosphatase and protein-tyrosine phosphatase dephosphorylates PGP to form phosphatidylglycerol (PG). Last, cardiolipin synthase catalyzes the synthesis of cardiolipin by transferring a phosphatidyl group from a second CDP-diacylglycerol to PG. It requires a divalent metal cation cofactor.

References
PMID 3027100, PMID 3755721, PMID 3015943, PMID 1721057, PMID 16682971, PMID 16141072